Transport [c, ce] in Saccharomyces cerevisiae S288C
Subsystem of The Consensus Genome-Scale Metabolic Model of Yeast (hongzhonglu/digital_cell_course), a genome-scale metabolic model of Saccharomyces cerevisiae S288C. It holds 34 reactions and 10 genes.

reaction | equation | compartment | EC | gene rule | PMID
ergosterol transport | ergosterol [cell envelope] <-> ergosterol [cytoplasm] | several | - | PDR11 or AUS1 | 17434796
fecosterol transport | fecosterol [cell envelope] <-> fecosterol [cytoplasm] | several | - | PDR11 or AUS1 | 17434796
(1->3)-beta-D-glucan transport | (1->3)-beta-D-glucan [cell envelope] <-> (1->3)-beta-D-glucan [cytoplasm] | several | - | - | -
choline transport | choline [cell envelope] <-> choline [cytoplasm] | several | - | HNM1 or PNS1 | -
zymosterol transport | zymosterol [cell envelope] <-> zymosterol [cytoplasm] | several | - | PDR11 or AUS1 | -
ATP transport, cytoplasm-cell envelope | ATP [cytoplasm] <-> ATP [cell envelope] | several | - | - | -
ADP transport, cytoplasm-cell envelope | ADP [cytoplasm] <-> ADP [cell envelope] | several | - | - | -
H+ transport, cytoplasm-cell envelope | H+ [cytoplasm] <-> H+ [cell envelope] | several | - | - | -
H2O transport, cytoplasm-cell envelope | H2O [cytoplasm] <-> H2O [cell envelope] | several | - | AQY2 or YLL053C or AQY1 | -
phosphate transport, cytoplasm-cell envelope | phosphate [cytoplasm] <-> phosphate [cell envelope] | several | - | PHO87 or PHO90 or PHO84 | -
palmitate transport, cell envelope-cytoplasm | palmitate [cell envelope] <-> palmitate [cytoplasm] | several | - | - | -
palmitoleate transport, cell envelope-cytoplasm | palmitoleate [cell envelope] <-> palmitoleate [cytoplasm] | several | - | - | -
stearate transport, cell envelope-cytoplasm | stearate [cell envelope] <-> stearate [cytoplasm] | several | - | - | -
oleate transport, cell envelope-cytoplasm | oleate [cell envelope] <-> oleate [cytoplasm] | several | - | - | -
icosanoyl-CoA transport, cell envelope-cytoplasm | icosanoyl-CoA [cell envelope] <-> icosanoyl-CoA [cytoplasm] | several | - | - | -
docosanoyl-CoA transport, cell envelope-cytoplasm | docosanoyl-CoA [cell envelope] <-> docosanoyl-CoA [cytoplasm] | several | - | - | -
tetracosanoyl-CoA transport, cell envelope-cytoplasm | tetracosanoyl-CoA [cell envelope] <-> tetracosanoyl-CoA [cytoplasm] | several | - | - | -
hexacosanoyl-CoA transport, cell envelope-cytoplasm | hexacosanoyl-CoA [cell envelope] <-> hexacosanoyl-CoA [cytoplasm] | several | - | - | -
1-phosphatidyl-1D-myo-inositol 4,5-bisphosphate (1-16:0, 2-16:1) transport, cell envelope-cytoplasm | 1-phosphatidyl-1D-myo-inositol 4,5-bisphosphate (1-16:0, 2-16:1) [cell envelope] <-> 1-phosphatidyl-1D-myo-inositol 4,5-bisphosphate (1-16:0, 2-16:1) [cytoplasm] | several | - | - | -
1-phosphatidyl-1D-myo-inositol 4,5-bisphosphate (1-16:1, 2-16:1) transport, cell envelope-cytoplasm | 1-phosphatidyl-1D-myo-inositol 4,5-bisphosphate (1-16:1, 2-16:1) [cell envelope] <-> 1-phosphatidyl-1D-myo-inositol 4,5-bisphosphate (1-16:1, 2-16:1) [cytoplasm] | several | - | - | -
1-phosphatidyl-1D-myo-inositol 4,5-bisphosphate (1-18:0, 2-16:1) transport, cell envelope-cytoplasm | 1-phosphatidyl-1D-myo-inositol 4,5-bisphosphate (1-18:0, 2-16:1) [cell envelope] <-> 1-phosphatidyl-1D-myo-inositol 4,5-bisphosphate (1-18:0, 2-16:1) [cytoplasm] | several | - | - | -
1-phosphatidyl-1D-myo-inositol 4,5-bisphosphate (1-18:1, 2-16:1) transport, cell envelope-cytoplasm | 1-phosphatidyl-1D-myo-inositol 4,5-bisphosphate (1-18:1, 2-16:1) [cell envelope] <-> 1-phosphatidyl-1D-myo-inositol 4,5-bisphosphate (1-18:1, 2-16:1) [cytoplasm] | several | - | - | -
1-phosphatidyl-1D-myo-inositol 4,5-bisphosphate (1-16:0, 2-18:1) transport, cell envelope-cytoplasm | 1-phosphatidyl-1D-myo-inositol 4,5-bisphosphate (1-16:0, 2-18:1) [cell envelope] <-> 1-phosphatidyl-1D-myo-inositol 4,5-bisphosphate (1-16:0, 2-18:1) [cytoplasm] | several | - | - | -
1-phosphatidyl-1D-myo-inositol 4,5-bisphosphate (1-16:1, 2-18:1) transport, cell envelope-cytoplasm | 1-phosphatidyl-1D-myo-inositol 4,5-bisphosphate (1-16:1, 2-18:1) [cell envelope] <-> 1-phosphatidyl-1D-myo-inositol 4,5-bisphosphate (1-16:1, 2-18:1) [cytoplasm] | several | - | - | -
1-phosphatidyl-1D-myo-inositol 4,5-bisphosphate (1-18:0, 2-18:1) transport, cell envelope-cytoplasm | 1-phosphatidyl-1D-myo-inositol 4,5-bisphosphate (1-18:0, 2-18:1) [cell envelope] <-> 1-phosphatidyl-1D-myo-inositol 4,5-bisphosphate (1-18:0, 2-18:1) [cytoplasm] | several | - | - | -
1-phosphatidyl-1D-myo-inositol 4,5-bisphosphate (1-18:1, 2-18:1) transport, cell envelope-cytoplasm | 1-phosphatidyl-1D-myo-inositol 4,5-bisphosphate (1-18:1, 2-18:1) [cell envelope] <-> 1-phosphatidyl-1D-myo-inositol 4,5-bisphosphate (1-18:1, 2-18:1) [cytoplasm] | several | - | - | -
1-phosphatidyl-1D-myo-inositol 4-phosphate (1-16:0, 2-16:1) transport, cell envelope-cytoplasm | 1-phosphatidyl-1D-myo-inositol 4-phosphate (1-16:0, 2-16:1) [cell envelope] <-> 1-phosphatidyl-1D-myo-inositol 4-phosphate (1-16:0, 2-16:1) [cytoplasm] | several | - | - | -
1-phosphatidyl-1D-myo-inositol 4-phosphate (1-16:1, 2-16:1) transport, cell envelope-cytoplasm | 1-phosphatidyl-1D-myo-inositol 4-phosphate (1-16:1, 2-16:1) [cell envelope] <-> 1-phosphatidyl-1D-myo-inositol 4-phosphate (1-16:1, 2-16:1) [cytoplasm] | several | - | - | -
1-phosphatidyl-1D-myo-inositol 4-phosphate (1-18:0, 2-16:1) transport, cell envelope-cytoplasm | 1-phosphatidyl-1D-myo-inositol 4-phosphate (1-18:0, 2-16:1) [cell envelope] <-> 1-phosphatidyl-1D-myo-inositol 4-phosphate (1-18:0, 2-16:1) [cytoplasm] | several | - | - | -
1-phosphatidyl-1D-myo-inositol 4-phosphate (1-18:1, 2-16:1) transport, cell envelope-cytoplasm | 1-phosphatidyl-1D-myo-inositol 4-phosphate (1-18:1, 2-16:1) [cell envelope] <-> 1-phosphatidyl-1D-myo-inositol 4-phosphate (1-18:1, 2-16:1) [cytoplasm] | several | - | - | -
1-phosphatidyl-1D-myo-inositol 4-phosphate (1-16:0, 2-18:1) transport, cell envelope-cytoplasm | 1-phosphatidyl-1D-myo-inositol 4-phosphate (1-16:0, 2-18:1) [cell envelope] <-> 1-phosphatidyl-1D-myo-inositol 4-phosphate (1-16:0, 2-18:1) [cytoplasm] | several | - | - | -
1-phosphatidyl-1D-myo-inositol 4-phosphate (1-16:1, 2-18:1) transport, cell envelope-cytoplasm | 1-phosphatidyl-1D-myo-inositol 4-phosphate (1-16:1, 2-18:1) [cell envelope] <-> 1-phosphatidyl-1D-myo-inositol 4-phosphate (1-16:1, 2-18:1) [cytoplasm] | several | - | - | -
1-phosphatidyl-1D-myo-inositol 4-phosphate (1-18:0, 2-18:1) transport, cell envelope-cytoplasm | 1-phosphatidyl-1D-myo-inositol 4-phosphate (1-18:0, 2-18:1) [cell envelope] <-> 1-phosphatidyl-1D-myo-inositol 4-phosphate (1-18:0, 2-18:1) [cytoplasm] | several | - | - | -
1-phosphatidyl-1D-myo-inositol 4-phosphate (1-18:1, 2-18:1) transport, cell envelope-cytoplasm | 1-phosphatidyl-1D-myo-inositol 4-phosphate (1-18:1, 2-18:1) [cell envelope] <-> 1-phosphatidyl-1D-myo-inositol 4-phosphate (1-18:1, 2-18:1) [cytoplasm] | several | - | - | -